Model Exported from COBRA Toolbox (emilpaulitz/PCM): MetaCyc:sucrose degradation II (sucrose synthase)
Organism: an organism or community that the file does not name
4 reactions and 3 genes.

reaction | equation | compartment | EC | gene rule | PMID
alpha-D-Glucose 6-phosphate ketol-isomerase | alpha-D-Glucose 6-phosphate <=> D-Fructose 6-phosphate | chloroplast | 5.3.1.9 | ATSah_0_4G32830 | -
Phosphoglucomutase | beta-D-glucose 6-phosphate <=> Glucose 1-phosphate | chloroplast | 5.4.2.2 | ATSah_0_5G50160 | -
alpha-D-glucose 1,6-phosphomutase | 2 H+, proton + Glucose 1-phosphate <=> D-Glucose 6-phosphate | chloroplast | 5.4.2.2 | ATSah_0_5G50160 | -
UDPG pyrophosphorylase | Uridine triphosphate + H+, proton + Glucose 1-phosphate <=> Diphosphate, Pyrophosphate + UDP-Glucose | chloroplast | 2.7.7.9 | ATSah_0_3G51210 | -

Genes: ATSah_0_4G32830, ATSah_0_5G50160, ATSah_0_3G51210